Lactobacillus salivarius strain KLW006 (Tjmoutinho/Lactobacillus): Ascorbate and aldarate metabolism
Organism: Ligilactobacillus salivarius
4 reactions and 5 genes.
The model file names no subsystems; reactions are grouped by the subsystem or pathway that their identifiers have in BiGG, VMH, KEGG or MetaCyc, so a group may be only a fragment of its pathway.

1. galactarate hydro-lyase (5-dehydro-4-deoxy-D-glucarate-forming), EC 4.2.1.42
   D-Mucic acid => H2O + 5-Dehydro-4-deoxy-D-glucarate  (cytosol)
   Genes: 1624__SBML_DOT`SBML_DOT__peg_._467 or 1624__SBML_DOT`SBML_DOT__peg_._636

2. D-glucarate hydro-lyase, EC 4.2.1.40
   D-Glucarate => H2O + 2-Dehydro-3-deoxy-D-glucarate  (cytosol)
   Genes: 1624__SBML_DOT`SBML_DOT__peg_._463 or 1624__SBML_DOT`SBML_DOT__peg_._468

3. D-Glucarate hydro-lyase, EC 4.2.1.40
   D-Glucarate => H2O + 5-Dehydro-4-deoxy-D-glucarate  (cytosol)
   Genes: 1624__SBML_DOT`SBML_DOT__peg_._463 or 1624__SBML_DOT`SBML_DOT__peg_._468

4. rxn07493, EC 2.7.7.-, 2.7.7.69
   Phosphate + H+ + GDP-L-galactose <=> GDP + L-Galactose 1-phosphate  (cytosol)
   Genes: 1624__SBML_DOT`SBML_DOT__peg_._838